AminoAcids SelenocysteineMetabolism in an organism that the file does not name
Subsystem of OptFlux repository model iTH366, a genome-scale metabolic model of an organism that the file does not name. It holds 4 reactions and 4 genes.

1. Serine-tRNA_ligase (SERTRS2), EC 6.1.1.11
   ATP_C10H12N5O13P3 + L Serine + tRNA SeCys R => AMP_C10H12N5O7P + Diphosphate_HO7P2 + L Seryl tRNA Sec  (cytosol)
   Genes: (PF07_0073) or (PFL0770w)

2. L-Seryl-tRNASec selenium transferase (SELCYSS), EC 2.9.1.1
   Selenophosphate_H2O3PSe + L Seryl tRNA Sec => H_H + Phosphate_HO4P + L Selenocysteinyl tRNA Sec  (cytosol)
   Genes: PFL0255c

3. Serine-tRNA_ligase (SERTRS), EC 6.1.1.11
   ATP_C10H12N5O13P3 + L Serine + tRNA Ser R => AMP_C10H12N5O7P + Diphosphate_HO7P2 + L Seryl tRNA Ser  (cytosol)
   Genes: (PF07_0073) or (PFL0770w)

4. selenide, water dikinase (SELNPS), EC 2.7.9.3
   ATP_C10H12N5O13P3 + H2O_H2O + Selenide_HSe => AMP_C10H12N5O7P + Phosphate_HO4P + Selenophosphate_H2O3PSe  (cytosol)
   Genes: PFI0505c

Genes: PF07_0073, PFL0770w, PFL0255c, PFI0505c